# Butanoate metabolism - Mycobacterium tuberculosis KZN 1435
KEGG pathway mtb00650
Organism: Mycobacterium tuberculosis KZN 1435 (Prokaryotes > Bacteria > Actinomycetota > Mycobacterium)
Derived from the reference map by orthology, which does not show that the pathway is active here.
Class: Metabolism > Carbohydrate metabolism

[GABA (gamma-Aminobutyrate) shunt (module M00027, complete in this genome)]
1. L-Glutamate => 4-Aminobutanoate. L-Glutamate <=> 4-Aminobutanoate + CO2 (R00261, EC 4.1.1.15). Catalysed by glutamate decarboxylase: TBMG_03480.
2. 4-Aminobutanoate <=> Succinate semialdehyde. 4-Aminobutanoate + 2-Oxoglutarate <=> Succinate semialdehyde + L-Glutamate (R01648, EC 2.6.1.19). Catalysed by 4-aminobutyrate aminotransferase / (S)-3-amino-2-methylpropionate transaminase / 5-aminovalerate transaminase: TBMG_01383.
3. Succinate semialdehyde => Succinate. Succinate semialdehyde + NAD+ + H2O <=> Succinate + NADH + H+ (R00713, EC 1.2.1.16). Catalysed by succinate-semialdehyde dehydrogenase / glutarate-semialdehyde dehydrogenase: TBMG_00235, TBMG_02265. Alternatively: Succinate semialdehyde + NADP+ + H2O <=> Succinate + NADPH + H+ (R00714, EC 1.2.1.16, 1.2.1.79). Catalysed by succinate-semialdehyde dehydrogenase / glutarate-semialdehyde dehydrogenase: TBMG_00235, TBMG_02265.

[Further reactions]
- Acetyl-CoA <=> Acetoacetyl-CoA. 2 Acetyl-CoA <=> CoA + Acetoacetyl-CoA (R00238, EC 2.3.1.9). Catalysed by acetyl-CoA C-acetyltransferase: TBMG_00245, TBMG_02127, TBMG_02656, TBMG_02913, TBMG_03075, TBMG_03131, TBMG_03562.
- Acetoacetate <=> Acetoacetyl-CoA. Succinyl-CoA + Acetoacetate <=> Succinate + Acetoacetyl-CoA (R00410, EC 2.8.3.5). Catalysed by 3-oxoacid CoA-transferase subunit A: TBMG_01467; 3-oxoacid CoA-transferase subunit B: TBMG_01468.
- Succinate <=> Fumarate. Quinone + Succinate <=> Hydroquinone + Fumarate (R02164, EC 1.3.5.1). Catalysed by succinate dehydrogenase flavoprotein subunit: TBMG_00250, TBMG_03367; succinate dehydrogenase iron-sulfur subunit: TBMG_00249, TBMG_03368; succinate dehydrogenase cytochrome b subunit: TBMG_03365; succinate dehydrogenase membrane anchor subunit: TBMG_03366; succinate dehydrogenase flavoprotein subunit: TBMG_02426; succinate dehydrogenase iron-sulfur subunit: TBMG_02425; succinate dehydrogenase subunit C: TBMG_02424; succinate dehydrogenase subunit D: TBMG_02423.
- Pyruvate => (S)-2-Acetolactate. (S)-2-Acetolactate + CO2 <=> 2 Pyruvate (R00226, EC 2.2.1.6). Catalysed by acetolactate synthase I/II/III large subunit: TBMG_00967, TBMG_03518, TBMG_04112; acetolactate synthase I/III small subunit: TBMG_00968.
- Pyruvate => Acetyl-CoA. 2 Reduced ferredoxin + Acetyl-CoA + CO2 + 2 H+ <=> 2 Oxidized ferredoxin + Pyruvate + CoA (R01196, EC 1.2.7.11). Catalysed by 2-oxoglutarate/2-oxoacid ferredoxin oxidoreductase subunit alpha: TBMG_01518; 2-oxoglutarate/2-oxoacid ferredoxin oxidoreductase subunit beta: TBMG_01519.
- Butanal => Butanoyl-CoA. Butanal + CoA + NAD+ <=> Butanoyl-CoA + NADH + H+ (R01172, EC 1.2.1.10). Catalysed by acetaldehyde dehydrogenase: TBMG_03575.
- Crotonoyl-CoA <=> (S)-3-Hydroxybutanoyl-CoA. (S)-3-Hydroxybutanoyl-CoA <=> Crotonoyl-CoA + H2O (R03026, EC 4.2.1.17). Catalysed by enoyl-CoA hydratase: TBMG_00930, TBMG_01488, TBMG_02510, TBMG_02917; 3-hydroxyacyl-CoA dehydrogenase / enoyl-CoA hydratase / 3-hydroxybutyryl-CoA epimerase: TBMG_03130.
- (S)-3-Hydroxybutanoyl-CoA <=> Acetoacetyl-CoA. (S)-3-Hydroxybutanoyl-CoA + NAD+ <=> Acetoacetyl-CoA + NADH + H+ (R01975, EC 1.1.1.35). Catalysed by 3-hydroxyacyl-CoA dehydrogenase / enoyl-CoA hydratase / 3-hydroxybutyryl-CoA epimerase: TBMG_03130.
- (S)-3-Hydroxybutanoyl-CoA <=> Acetoacetyl-CoA. (S)-3-Hydroxybutanoyl-CoA + NADP+ <=> Acetoacetyl-CoA + NADPH + H+ (R01976, EC 1.1.1.157). Catalysed by 3-hydroxybutyryl-CoA dehydrogenase: TBMG_00470, TBMG_02280.
- (S)-3-Hydroxybutanoyl-CoA <=> (R)-3-Hydroxybutanoyl-CoA (R03276, EC 5.1.2.3). Catalysed by 3-hydroxyacyl-CoA dehydrogenase / enoyl-CoA hydratase / 3-hydroxybutyryl-CoA epimerase: TBMG_03130.

[Modules complete in this genome]
- GABA (gamma-Aminobutyrate) shunt (M00027)
